Pyruvate metabolism in Escherichia coli str. K-12 substr. MG1655
Subsystem of iML1515_trimmed_glc (PhysiCelldFBA/dfba_sbml_models), a genome-scale metabolic model of Escherichia coli str. K-12 substr. MG1655. It holds 9 reactions and 20 genes.
The model file names no subsystems; reactions are grouped by the subsystem or pathway that their identifiers have in BiGG, VMH, KEGG or MetaCyc, so a group may be only a fragment of its pathway.

1. Acetaldehyde dehydrogenase (acetylating) (ACALD), EC 1.2.1.10
   Acetaldehyde + Coenzyme A + Nicotinamide adenine dinucleotide <-> Acetyl-CoA + H+ + Nicotinamide adenine dinucleotide - reduced  (cytosol)
   Genes: mhpF [b0351] or adhE [b1241]
   Rhea 23290, 23291; KEGG R00228; MetaNetX MNXR95210

2. Phosphotransacetylase (PTAr), EC 2.3.1.8
   Acetyl-CoA + Phosphate <-> Acetyl phosphate + Coenzyme A  (cytosol)
   Genes: pta [b2297] or eutD [b2458]
   Rhea 19521, 19523; KEGG R00230; MetaNetX MNXR103319

3. Acetate kinase (ACKr), EC 2.7.2.15, 2.7.2.1
   Acetate + ATP <-> Acetyl phosphate + ADP  (cytosol)
   Genes: ackA [b2296] or purT [b1849] or tdcD [b3115]
   Rhea 11354, 11355; KEGG R00315; MetaNetX MNXR95269

4. Pyruvate synthase (POR5)
   Coenzyme A + 2 Flavodoxin semi oxidized + Pyruvate <-> Acetyl-CoA + CO2 + 2 Flavodoxin reduced + H+  (cytosol)
   Genes: (ydbK [b1378] and fldA [b0684]) or (ydbK [b1378] and fldB [b2895])
   MetaNetX MNXR103064

5. Acetyl-CoA synthetase (ACS), EC 6.2.1.1
   Acetate + ATP + Coenzyme A -> Acetyl-CoA + AMP + Diphosphate  (cytosol)
   Genes: acs [b4069]
   Rhea 23179, 23178; KEGG R00235; MetaNetX MNXR95413

6. Alcohol dehydrogenase (ethanol) (ALCD2x), EC 1.1.1.71, 1.1.1.1
   Acetaldehyde + H+ + Nicotinamide adenine dinucleotide - reduced -> Ethanol + Nicotinamide adenine dinucleotide  (cytosol)
   Genes: adhE [b1241] or adhP [b1478]
   Rhea 25292, 25290; KEGG R00754; MetaNetX MNXR95725

7. Oxaloacetate decarboxylase (OAADC), EC 4.1.1.3, 1.1.1.38, 1.1.1.40
   H+ + Oxaloacetate -> CO2 + Pyruvate  (cytosol)
   Genes: eda [b1850]
   Rhea 15641, 15642; KEGG R00217; MetaNetX MNXR102097

8. Pyruvate formate lyase (PFL), EC 2.3.1.54
   Coenzyme A + Pyruvate -> Acetyl-CoA + Formate  (cytosol)
   Genes: (pflA [b0902] and pflB [b0903]) or (pflA [b0902] and tdcE [b3114]) or (pflD [b3951] and pflC [b3952]) or (pflA [b0902] and pflB [b0903] and grcA [b2579])
   Rhea 11847, 11845; KEGG R00212; MetaNetX MNXR102514

9. D-lactate dehydrogenase (LDH_D), EC 1.1.1.28
   D-Lactate + Nicotinamide adenine dinucleotide <-> H+ + Nicotinamide adenine dinucleotide - reduced + Pyruvate  (cytosol)
   Genes: ldhA [b1380]
   Rhea 16370, 16371; KEGG R00704; MetaNetX MNXR101037

Genes: mhpF, adhE, acs, pflA, pflB, tdcE, pflD, pflC, grcA, pta, eutD, ackA, purT, tdcD, adhP, eda, ldhA, ydbK, fldA, fldB